Oscillatoria-nigro-viridis (paromita98/RECONSTRUCTION-OF-GENOME-SCALE-METABOLIC-MODEL): sulfolactate degradation III
Organism: an organism or community that the file does not name
7 reactions and 3 genes.

1. L-Aspartate:2-oxoglutarate aminotransferase, EC 2.6.1.1
   2-Oxoglutarate + L-Aspartate <-> L-Glutamate + Oxaloacetate  (cytosol)
   Genes: NC_019729_1_1965536_1966696
   KEGG R00355; MetaNetX MNXR96079

2. L-Phenylalanine:2-oxoglutarate aminotransferase, EC 2.6.1.1, 2.6.1.57, 2.6.1.27
   2-Oxoglutarate + L-Phenylalanine <-> L-Glutamate + Phenylpyruvate  (cytosol)
   Genes: NC_019729_1_1965536_1966696 or NC_019729_1_4043590_4044735
   MetaNetX MNXR102631

3. L-Tyrosine:2-oxoglutarate aminotransferase, EC 2.6.1.1
   2-Oxoglutarate + L-Tyrosine <-> L-Glutamate + p-hydroxyphenylpyruvate  (cytosol)
   Genes: NC_019729_1_1965536_1966696 or NC_019729_1_4043590_4044735
   KEGG R00734; MetaNetX MNXR105000

4. L-Cysteine:2-oxoglutarate aminotransferase, EC 2.6.1.1
   2-Oxoglutarate + L-Cysteine <-> L-Glutamate + Mercaptopyruvate  (cytosol)
   Genes: NC_019729_1_1965536_1966696 or NC_019729_1_7356556_7355411
   KEGG R00895, R00896; MetaNetX MNXR96990

5. L-Cysteate:2-oxoglutarate aminotransferase, EC 2.6.1.1
   2-Oxoglutarate + L-Cysteate <-> L-Glutamate + 3-Sulfopyruvate  (cytosol)
   Genes: NC_019729_1_1965536_1966696
   KEGG R02433; MetaNetX MNXR95161

6. 3-Sulfino-L-alanine:2-oxoglutarate aminotransferase, EC 2.6.1.1
   2-Oxoglutarate + 3-Sulfinoalanine <-> L-Glutamate + 3-Sulfinopyruvate  (cytosol)
   Genes: NC_019729_1_1965536_1966696
   KEGG R02619; MetaNetX MNXR107620

7. L-erythro-4-Hydroxyglutamate:2-oxoglutarate aminotransferase, EC 2.6.1.1
   2-Oxoglutarate + (2S,4R)-2-amino-4-hydroxypentanedioate <-> L-Glutamate + (2R)-2-hydroxy-4-oxopentanedioate  (cytosol)
   Genes: NC_019729_1_1965536_1966696